ABC transporters - Rickettsia slovaca 13-B
KEGG pathway rsv02010
Organism: Rickettsia slovaca 13-B (Prokaryotes > Bacteria > Alphaproteobacteria > Rickettsia)
The steps and any description are KEGG's general ones. This genome's genes are matched to them by orthology.
Class: Environmental Information Processing > Membrane transport

[Interactions and regulation (reference wiring, genes placed by orthology)]
- Lipopolysaccharide is linked to the complex of rfbE + rfbA (relation type not given).
- Lipoprotein is linked to the complex of lolD + Rsl_1255 [lolC_E_F] (relation type not given).
- Heme is linked to ccmC (relation type not given).
- Phospholipid is linked to the complex of mkl + Rsl_157 [mlaE] + Rsl_152 [mlaC] + Rsl_1279 [mlaD] (relation type not given).
- Zinc cation is linked to the complex of znuC + znuB + znuA (relation type not given).
- Biotin is linked to bioY2 (relation type not given).
- Biotin is linked to bioY2 (relation type not given).

[Genes]
- Rsl_152: ABC-type transporter related to toluene tolerance protein [K07323]
- Rsl_1279: ABC transporter substrate binding protein [K02067]
- Rsl_157: ABC transporter permease protein [K02066]
- mkl (Rsl_158): Ribonucleotide ABC transporter ATP-binding protein [K02065]
- znuA (Rsl_21): Zinc/manganese ABC transporter substrate binding protein [K09815]
- znuB (Rsl_1113): Zinc/manganese ABC transporter permease protein [K09816]
- znuC (Rsl_1471): Zinc ABC transporter ATP-binding protein [K09817; EC 7.2.2.20]
- bioY2 (Rsl_790): BioY family protein [K03523]
- rfbA (Rsl_4): O-antigen export system permease protein RfbA [K09690]
- rfbE (Rsl_3): O-antigen export system ATP-binding protein RfbE [K09691; EC 7.5.2.14]
- Rsl_1255: Lipoprotein releasing system, transmembrane protein, LolC/E family protein [K09808]
- lolD (Rsl_1254): Lipoprotein releasing system ATP-binding protein LolD [K09810; EC 7.6.2.-]
- ccmC (Rsl_1466): Heme exporter protein [K02195]
